Methane metabolism - Dyella sp. M7H15-1
KEGG pathway dye00680
Organism: Dyella sp. M7H15-1 (Prokaryotes > Bacteria > other Gammaproteobacteria > Dyella)
Projected from a reference pathway through KEGG orthologs, so not all of it need apply to this organism.
Class: Metabolism > Energy metabolism

Methane is metabolized principally by methanotrophs and methanogens in the global carbon cycle. Methanotrophs consume methane as the only source of carbon, while methanogens produce methane as a metabolic byproduct. Methylotrophs, which are microorganisms that can obtain energy for growth by oxidizing one-carbon compounds, such as methanol and methane, are situated between methanotrophs and methanogens. Methanogens can obtain energy for growth by converting a limited number of substrates to methane under anaerobic conditions. Three types of methanogenic pathways are known: CO2 to methane, methanol to methane, and acetate to methane. Methanogens use 2-mercaptoethanesulfonate (CoM; coenzyme M) as the terminal methyl carrier in methanogenesis and have four enzymes for CoM biosynthesis. Coenzyme B-Coenzyme M heterodisulfide reductase (Hdr), requiring for the final reaction steps of methanogenic pathway, is divided into two types: cytoplasmic HdrABC in most methanogens and membrane-bound HdrED in Methanosarcina species. In methanotrophs and methyltrophs methane is oxidized to form formaldehyde, which is at the diverging point for further oxidation to CO2 for energy source and assimilation for biosynthesis. There are three pathways that convert formaldehyde to C2 or C3 compounds: serine pathway, ribulose monophosphate pathway, and xylulose monophosphate pathway. The first two pathways are found in prokaryotes and the third is found in yeast. As a special case of methylotrophs, various amines can be used as carbon sources in trimethylamine metabolism.

Serine biosynthesis, glycerate-3P => serine (module M00020, partly present)
(1) 3-Phospho-D-glycerate => 3-Phosphonooxypyruvate. 3-Phospho-D-glycerate + NAD+ <=> 3-Phosphonooxypyruvate + NADH + H+ (R01513, EC 1.1.1.95). Catalysed by D-3-phosphoglycerate dehydrogenase / 2-oxoglutarate reductase: EO087_08105.
(2) 3-Phosphonooxypyruvate => O-Phospho-L-serine. O-Phospho-L-serine + 2-Oxoglutarate <=> 3-Phosphonooxypyruvate + L-Glutamate (R04173, EC 2.6.1.52). Catalysed by phosphoserine aminotransferase: serC (EO087_05960).
(3) O-Phospho-L-serine => L-Serine. Reaction R00582. No gene is listed for this step.

Further reactions
Glycine => L-Serine. 5,10-Methylenetetrahydrofolate + Glycine + H2O <=> Tetrahydrofolate + L-Serine (R00945, EC 2.1.2.1). Catalysed by glycine hydroxymethyltransferase: EO087_07440.
2-Phospho-D-glycerate <=> Phosphoenolpyruvate. 2-Phospho-D-glycerate <=> Phosphoenolpyruvate + H2O (R00658, EC 4.2.1.11). Catalysed by enolase 1/2/3: EO087_03540.
Phosphoenolpyruvate => Oxaloacetate. Orthophosphate + Oxaloacetate <=> H2O + Phosphoenolpyruvate + CO2 (R00345, EC 4.1.1.31). Catalysed by phosphoenolpyruvate carboxylase: EO087_13730.
Oxaloacetate => (S)-Malate. (S)-Malate + NAD+ <=> Oxaloacetate + NADH + H+ (R00342, EC 1.1.1.37). Catalysed by malate dehydrogenase: EO087_04975.
Acetate <=> Acetyl-CoA. ATP + Acetate + CoA <=> AMP + Diphosphate + Acetyl-CoA (R00235, EC 6.2.1.1). Catalysed by acetyl-CoA synthetase: acs (EO087_11705).
(2R)-3-Sulfolactate => 3-Sulfopyruvate. (2R)-3-Sulfolactate + NAD+ <=> 3-Sulfopyruvate + NADH + H+ (R07136, EC 1.1.1.37). Catalysed by malate dehydrogenase: EO087_04975.
Glycerone phosphate <=> D-Fructose 1,6-bisphosphate. D-Fructose 1,6-bisphosphate <=> Glycerone phosphate + D-Glyceraldehyde 3-phosphate (R01068, EC 4.1.2.13). Catalysed by fructose-bisphosphate aldolase, class I: EO087_06410.
D-Fructose 1,6-bisphosphate => D-Fructose 6-phosphate. D-Fructose 1,6-bisphosphate + H2O <=> D-Fructose 6-phosphate + Orthophosphate (R00762, EC 3.1.3.11). Catalysed by fructose-1,6-bisphosphatase I: EO087_11880.
D-Fructose 6-phosphate => D-Fructose 1,6-bisphosphate. ATP + D-Fructose 6-phosphate <=> ADP + D-Fructose 1,6-bisphosphate (R00756, EC 2.7.1.11). Catalysed by ATP-dependent phosphofructokinase / diphosphate-dependent phosphofructokinase: EO087_09090.
L-Serine => 5,10-Methylenetetrahydromethanopterin. L-Serine + 5,6,7,8-Tetrahydromethanopterin <=> 5,10-Methylenetetrahydromethanopterin + Glycine + H2O (R09099, EC 2.1.2.1). Catalysed by glycine hydroxymethyltransferase: EO087_07440.
2-Phospho-D-glycerate <=> 3-Phospho-D-glycerate (R01518, EC 5.4.2.11). Catalysed by 2,3-bisphosphoglycerate-dependent phosphoglycerate mutase: EO087_10915.
Pyruvate => Phosphoenolpyruvate. ATP + Pyruvate + H2O <=> AMP + Phosphoenolpyruvate + Orthophosphate (R00199, EC 2.7.9.2). Catalysed by pyruvate, water dikinase: EO087_06615.
S-(Hydroxymethyl)glutathione => S-Formylglutathione. S-(Hydroxymethyl)glutathione + NAD+ <=> S-Formylglutathione + NADH + H+ (R06983, EC 1.1.1.284). Catalysed by S-(hydroxymethyl)glutathione dehydrogenase / alcohol dehydrogenase: EO087_04100.
5,6,7,8-Tetrahydromethanopterin + Formaldehyde => 5,10-Methylenetetrahydromethanopterin. 5,6,7,8-Tetrahydromethanopterin + Formaldehyde <=> 5,10-Methylenetetrahydromethanopterin + H2O (R08058, EC 4.2.1.147). Catalysed by 5,6,7,8-tetrahydromethanopterin hydro-lyase: fae (EO087_01975).
